AGORA 1.03 Streptococcus mitis NCTC 12261: Vitamin B12 metabolism
Organism: Streptococcus mitis NCTC 12261
7 reactions and 1 gene.

1. Cobinamide adenyltransferase, EC 2.5.1.17
   ATP + Cobinamide + proton ⇌ Adenosyl cobinamide + triphosphate(5-)  (cytosol)
   Genes: unknown gene

2. Adenosyl cobinamide kinase, EC 2.7.1.156
   Adenosyl cobinamide + ATP → Adenosyl cobinamide phosphate + ADP + proton  (cytosol)
   Genes: unknown gene

3. Adenosyl cobinamide phosphate guanyltransferase, EC 2.7.7.62
   Adenosyl cobinamide phosphate + GTP + proton → Adenosine-GDP-cobinamide + Diphosphate  (cytosol)
   Genes: unknown gene

4. Adenosylcobalamin 5-phosphate synthase, EC 2.7.8.26
   Adenosine-GDP-cobinamide + N1-(alpha-D-ribosyl)-5,6-dimethylbenzimidazole → Adenosylcobalamin + GMP + proton  (cytosol)
   Genes: unknown gene

5. precorrin-8X methylmutase, EC 5.4.99.60
   cobalt-precorrin 8 ⇌ Cobyrinate  (cytosol)
   Genes: g.510.peg.1401

6. precorrin-8X methylmutase, EC 5.4.99.61
   proton + Precorrin 8 → Hydrogenobyrinate  (cytosol)
   Genes: g.510.peg.1401

7. alpha-ribazole 5-phosphate phosphatase, EC 3.1.3.73
   N1-(5-Phospho-alpha-D-ribosyl)-5,6-dimethylbenzimidazole + Water → hydrogenphosphate + N1-(alpha-D-ribosyl)-5,6-dimethylbenzimidazole  (cytosol)
   Genes: unknown gene